Glycerophospholipid metabolism in Staphylococcus haemolyticus JCSC1435
Subsystem of 279808.8 (emmamglass/PATHGENN), a genome-scale metabolic model of Staphylococcus haemolyticus JCSC1435. It holds 14 reactions and 17 genes.
The model file names no subsystems; reactions are grouped by the subsystem or pathway that their identifiers have in BiGG, VMH, KEGG or MetaCyc, so a group may be only a fragment of its pathway.
Gene identifiers with a prefix, such as sha:SH1991, appear to be sequence matches in KEGG and can belong to other species.

reaction | equation | compartment | EC | gene rule | PMID
rxn29959_c: Glycerophosphodiester phosphodiesterase (Glycerophosphoethanolamine) | Glycerophosphoethanolamine + H2O -> Aminoethanol + H+ + Glycerol-3-phosphate | cytosol | 3.1.4.2, 3.1.4.46 | sha:SH1991 or sha:SH1203 or sau:SA0036 or sha:SH1832 | -
rxn11998_c: Geranylgeranyl Diphosphate:Sn-Glyceryl Phosphate Geranylgeranyltransferase | Glycerol-3-phosphate + Geranylgeranyl diphosphate -> sn-3-O-(Geranylgeranyl)glycerol 1-phosphate + PPi + H+ | cytosol | 2.5.1.41 | afu:AF_0403 | -
rxn28327_c: RXN-6841 | FAD + Glycerol-3-phosphate <-> FADH2 + Glycerone-phosphate | cytosol | 1.1.5.3, 1.1.99.5 | sha:SH1608 | -
rxn37873_c: 1.1.1.8-RXN | NAD + Glycerol-3-phosphate <-> NADH + H+ + Glycerone-phosphate | cytosol | 1.1.1.8, 1.1.1.94 | sha:SH1437 | -
rxn31786_c: Glycerol-3-Phosphate Dehydrogenase (Nad(P)+)-(Nadp) | NADP + Glycerol-3-phosphate <-> NADPH + H+ + Glycerone-phosphate | cytosol | 1.1.1.94 | sha:SH1437 | -
rxn00621_c: CTP:sn-glycerol-3-phosphate cytidylyltransferase | CTP + Glycerol-3-phosphate <-> CDPglycerol + PPi | cytosol | 2.7.7.39 | sha:SH2255 | -
rxn06045_c: CDPdiacylglycerol:sn-glycerol-3-phosphate 3-phosphatidyltransferase | Glycerol-3-phosphate + CDP-diacylglycerol <-> CMP + H+ + Phosphatidylglycerophosphate | cytosol | 2.7.8.5 | sha:SH1630 | -
rxn06080_c: Phosphatidylglycerophosphate phosphohydrolase | Phosphatidylglycerophosphate + H2O <-> Phosphate + Phosphatidylglycerol | cytosol | 3.1.3.27 | pit:PIN17_A0288 | -
rxn07267_c: cardiolipin synthase | 2 Phosphatidylglycerol <-> Cardiolipin + Glycerol | cytosol | 2.7.8.- | xph:XppCFBP6546_13635 or sha:SH1590 or sha:SH0947 | -
rxn06086_c: Phosphatidylethanolamine phosphatidohydrolase | Phosphatidylethanolamine + H2O <-> H+ + Aminoethanol + 1,2-diacyl-sn-glycerol 3-phosphate | cytosol | 3.1.4.4 | fsi:Flexsi_0525 | -
rxn06043_c: CTP:phosphatidate cytidyltransferase | CTP + 1,2-diacyl-sn-glycerol 3-phosphate <-> CDP-diacylglycerol + PPi | cytosol | 2.7.7.41 | sha:SH1653 | -
rxn05963_c: Phosphatidylcholine phosphatidohydrolase | Lecithin + H2O <-> H+ + Choline + 1,2-diacyl-sn-glycerol 3-phosphate | cytosol | 3.1.4.4 | fsi:Flexsi_0525 | -
rxn33398_c: Sn-Glycero-3-Phosphocholine Glycerophosphohydrolase | Glycerophosphocholine + H2O -> Choline + H+ + Glycerol-3-phosphate | cytosol | 3.1.4.2, 3.1.4.46 | sha:SH1991 or sha:SH1203 or sau:SA0036 or sha:SH1832 | -
rxn06090_c: Phsophatidyl-L-serine carboxy-lyase | ps_BS + H+ <-> CO2 + Phosphatidylethanolamine | cytosol | 4.1.1.65 | lwl:FHG68_12300 or tts:Ththe16_1193 | -

Genes: afu:AF_0403, sha:SH1608, sha:SH1991, sha:SH1203, sau:SA0036, sha:SH1832, sha:SH1437, pit:PIN17_A0288, sha:SH1653, fsi:Flexsi_0525, sha:SH2255, xph:XppCFBP6546_13635, sha:SH1590, sha:SH0947, sha:SH1630, lwl:FHG68_12300, tts:Ththe16_1193